A KEGG organism pathway
Organism: Rhizobium sp. N731 (Prokaryotes > Bacteria > Alphaproteobacteria > Rhizobium)
Genes are placed on KEGG's reference pathway by orthology. The organism may not use every step.

[Genes]
* mfd (AMK02_CH02157): transcription-repair coupling factor [K03723; EC 5.6.2.4]
* uvrA (AMK02_CH02168): excinuclease ABC subunit A [K03701]
* uvrB (AMK02_CH02644): excinuclease ABC subunit B [K03702]
* uvrC (AMK02_CH01528): excinuclease ABC subunit C [K03703]
* AMK02_CH00607: DNA helicase UvrD-like protein [K03657; EC 5.6.2.4]
* uvrD (AMK02_CH02914): DNA helicase II [K03657; EC 5.6.2.4]
* polA (AMK02_CH00158): DNA polymerase I [K02335; EC 2.7.7.7]
* ligA (AMK02_CH02930): DNA ligase (NAD(+)) [K01972; EC 6.5.1.2]

This pathway is Nucleotide excision repair - Rhizobium sp. N731.
KEGG pathway rhx03420
Class: Genetic Information Processing > Replication and repair
